AGORA2 Gordonia terrae C 6: Glycolysis/gluconeogenesis
Organism: Gordonia terrae C 6
28 reactions and 54 genes.
Reactions are grouped by the subsystem they have in other AGORA2 strains.

reaction | equation | compartment | EC | gene rule | PMID
alcohol dehydrogenase (ethanol) | Ethanol + NAD+ ⇌ Acetaldehyde + H+ + NADH | cytoplasm | 1.1.1.1, 1.1.1.71 | g.31992.CDS.2496 or g.31992.CDS.2205 or g.31992.CDS.2698 or g.31992.CDS.22 or g.31992.CDS.532 or g.31992.CDS.509 or g.31992.CDS.4600 or g.31992.CDS.2886 or g.31992.CDS.2436 or g.31992.CDS.509 or g.31992.CDS.4600 or g.31992.CDS.2886 or g.31992.CDS.2436 or g.31992.CDS.2698 or g.31992.CDS.2205 or g.31992.CDS.2496 or g.31992.CDS.532 or g.31992.CDS.22 | -
Aldehyde Dehydrogenase (Acetaldehyde, NAD) | Acetaldehyde + H2O + NAD+ → Acetate + 2 H+ + NADH | cytoplasm | 1.2.1.3, 1.2.1.5 | g.31992.CDS.3760 or g.31992.CDS.594 or g.31992.CDS.1744 or g.31992.CDS.2795 or g.31992.CDS.3137 or g.31992.CDS.2097 or g.31992.CDS.288 or g.31992.CDS.2760 or g.31992.CDS.3913 or g.31992.CDS.1897 or g.31992.CDS.129 or g.31992.CDS.354 or g.31992.CDS.4379 or g.31992.CDS.4168 | -
Acetyl Coenzyme A Synthetase | Acetate + ATP + CoA → Acetyl-CoA + AMP + Diphosphate | cytoplasm | 6.2.1.1 | g.31992.CDS.4501 or g.31992.CDS.3149 | -
Enolase | D-Glycerate 2-phosphate ⇌ H2O + Phosphoenolpyruvate | cytoplasm | 4.2.1.11 | 1316928.3.1286_3.peg | -
Pyruvate Kinase | ADP + H+ + Phosphoenolpyruvate → ATP + Pyruvate | cytoplasm | 2.7.1.40 | 1316928.3.1917_36.peg | -
L-Lactate Dehydrogenase | L-lactate + NAD+ ⇌ H+ + NADH + Pyruvate | cytoplasm | 1.1.1.27 | g.31992.CDS.1494 or g.31992.CDS.2389 or g.31992.CDS.4616 or g.31992.CDS.4616 or g.31992.CDS.1494 or g.31992.CDS.2389 | -
fructose-1-phosphate kinase | ATP + D-Fructose 1-phosphate → ADP + D-Fructose 1,6-bisphosphate + H+ | cytoplasm | 2.7.1.56 | 1316928.3.peg.377 | -
Fructose-Bisphosphate Aldolase | D-Fructose 1,6-bisphosphate ⇌ Dihydroxyacetone phosphate + Glyceraldehyde 3-phosphate | cytoplasm | 4.1.2.13 | 1316928.3.278_5.peg | -
Triose-Phosphate Isomerase | Dihydroxyacetone phosphate ⇌ Glyceraldehyde 3-phosphate | cytoplasm | 5.3.1.1 | 1316928.3.529_45.peg | -
Glyceraldehyde-3-Phosphate Dehydrogenase | Glyceraldehyde 3-phosphate + NAD+ + phosphate ⇌ 3-Phospho-D-glyceroyl phosphate + H+ + NADH | cytoplasm | 1.2.1.12, 1.2.1.59 | 1316928.3.527_11.peg | -
Acylphosphatase | 3-Phospho-D-glyceroyl phosphate + H2O → 3-Phospho-D-glycerate + H+ + phosphate | cytoplasm | 3.6.1.7 | g.31992.CDS.1597 | -
Phosphoglycerate Kinase | 3-Phospho-D-glycerate + ATP ⇌ 3-Phospho-D-glyceroyl phosphate + ADP | cytoplasm | 2.7.2.3 | 1316928.3.528_30.peg | -
Diphosphoglyceromutase | 3-Phospho-D-glyceroyl phosphate ⇌ 2,3-bisphosphonato-D-glycerate(5-) + H+ | cytoplasm | 5.4.2.4 | g.31992.CDS.206 | -
Phosphoglycerate Mutase | D-Glycerate 2-phosphate ⇌ 3-Phospho-D-glycerate | cytoplasm | 5.4.2.1, 5.4.2.11, 5.4.2.12 | 1316928.3.1612_33.peg or 1316928.3.596_33.peg or 1316928.3.826_33.peg | -
Fructose-Bisphosphatase | D-Fructose 1,6-bisphosphate + H2O → D-Fructose 6-phosphate + phosphate | cytoplasm | 3.1.3.11 | 1316928.3.1390_10.peg | -
beta-D-Glucose 6-phosphate ketol-isomerase | beta-D-glucose 6-phosphate ⇌ D-Fructose 6-phosphate | cytoplasm | 5.3.1.9 | g.31992.CDS.3995 | -
Phosphofructokinase | ATP + D-Fructose 6-phosphate → ADP + D-Fructose 1,6-bisphosphate + H+ | cytoplasm | 2.7.1.11 | 1316928.3.873_22.peg | -
Glucose-6-Phosphate Isomerase | D-Glucose 6-phosphate ⇌ D-Fructose 6-phosphate | cytoplasm | 5.3.1.9 | 1316928.3.3230_27.peg | -
glucose-1-phosphate adenylyltransferase | ATP + D-Glucose 1-phosphate + H+ → ADP alpha-D-glucoside(2-) + Diphosphate | cytoplasm | 2.7.7.27 | g.31992.CDS.243 or g.31992.CDS.551 | -
Polyphosphate glucokinase (EC 2.7.1.63) | D-glucose + triphosphate(5-) → D-Glucose 6-phosphate + H+ + Diphosphate | cytoplasm | - | 1316928.3.peg.404 | -
alpha-D-Glucose 6-phosphate ketol-isomerase | D-Glucose 6-phosphate ⇌ beta-D-glucose 6-phosphate | cytoplasm | 5.3.1.9 | g.31992.CDS.3995 | -
phosphoglucomutase | beta D-Glucose 1-phosphate ⇌ beta-D-glucose 6-phosphate | cytoplasm | 5.4.2.2 | g.31992.CDS.4172 or g.31992.CDS.4172 | -
Phosphoglucomutase | D-Glucose 1-phosphate ⇌ D-Glucose 6-phosphate | cytoplasm | 5.4.2.2, 5.4.2.5, 5.4.2.8 | g.31992.CDS.3675 or g.31992.CDS.4172 | -
Hexokinase (D-Glucose:ATP) | ATP + D-glucose → ADP + D-Glucose 6-phosphate + H+ | cytoplasm | 2.7.1.1, 2.7.1.2 | - | -
pyruvate dehydrogenase (dihydrolipoamide dehydrogenase) | dihydrolipoamide + NAD+ → H+ + lipoamide + NADH | cytoplasm | 1.8.1.4 | g.31992.CDS.2503 or g.31992.CDS.1981 | -
Phosphoenolpyruvate Carboxykinase (GTP) | GTP + Oxaloacetate → CO2 + GDP + Phosphoenolpyruvate | cytoplasm | 4.1.1.32 | 1316928.3.2945_21.peg | -
Phosphofructokinase | ATP + D-Tagatose 6-phosphate → ADP + H+ + D-Tagatose 1,6-biphosphate | cytoplasm | 2.7.1.11 | g.31992.CDS.492 or g.31992.CDS.462 | -
D-Glyceraldehyde:NAD+ Oxidoreductase Ec:1.2.1.3 | D-Glyceraldehyde + H2O + NAD+ ⇌ D-glycerate + 2 H+ + NADH | cytoplasm | 1.2.1.3 | g.31992.CDS.3913 or g.31992.CDS.129 or g.31992.CDS.1897 or g.31992.CDS.4168 or g.31992.CDS.4379 or g.31992.CDS.354 or g.31992.CDS.3760 or g.31992.CDS.3137 or g.31992.CDS.2795 or g.31992.CDS.1744 or g.31992.CDS.594 or g.31992.CDS.2097 or g.31992.CDS.288 or g.31992.CDS.2760 | -